Inositol phosphate metabolism in Weissella confusa LBAE C39-2
Subsystem of AGORA 1.03 Weissella confusa LBAE C39-2, a genome-scale metabolic model of Weissella confusa LBAE C39-2. It holds 3 reactions and 1 gene.

1. Myo-Inositol 1-Phosphatase, EC 3.1.3.25
   H2O + 1D-myo-inositol 1-phosphate(2-) => myo-inositol + phosphate  (cytosol)
   Genes: g.24438.CDS.1033

2. Myo-Inositol 3-Phosphatase, EC 3.1.3.25
   H2O + 1D-myo-inositol 3-phosphate(2-) => myo-inositol + phosphate  (cytosol)
   Genes: g.24438.CDS.1033

3. Myo-Inositol 4-Phosphatase, EC 3.1.3.25
   H2O + 1D-myo-inositol 4-phosphate(2-) => myo-inositol + phosphate  (cytosol)
   Genes: g.24438.CDS.1033